# Cardiolipin Biosynthesis CL(22:6(4Z,7Z,10Z,13Z,16Z,19Z)/18:1(9Z)/22:5(7Z,10Z,13Z,16Z,19Z)/20:5(5Z,8Z,11Z,14Z,17Z)) (SMP0323435)

Organism: Mus musculus
Category: Metabolite Pathway / Metabolic

## Summary
Cardiolipin (CL) is an important component of the inner mitochondrial membrane where it constitutes about 20% of the total lipid composition. It is essential for the optimal function of numerous enzymes that are involved in mitochondrial energy metabolism (Wikipedia). Cardiolipin biosynthesis occurs mainly in the mitochondria, but there also exists an alternative synthesis route for CDP-diacylglycerol that takes place in the endoplasmic reticulum. This second route may supplement this pathway. All membrane-localized enzymes are coloured dark green in the image. First, dihydroxyacetone phosphate (or glycerone phosphate) from glycolysis is used by the cytosolic enzyme glycerol-3-phosphate dehydrogenase [NAD(+)] to synthesize sn-glycerol 3-phosphate. Second, the mitochondrial outer membrane enzyme glycerol-3-phosphate acyltransferase esterifies an acyl-group to the sn-1 position of sn-glycerol 3-phosphate to form 1-acyl-sn-glycerol 3-phosphate (lysophosphatidic acid or LPA). Third, the enzyme 1-acyl-sn-glycerol-3-phosphate acyltransferase converts LPA into phosphatidic acid (PA or 1,2-diacyl-sn-glycerol 3-phosphate) by esterifying an acyl-group to the sn-2 position of the glycerol backbone. PA is then transferred to the inner mitochondrial membrane to continue cardiolipin synthesis. Fourth, magnesium-dependent phosphatidate cytidylyltransferase catalyzes the conversion of PA into CDP-diacylglycerol. Fifth, CDP-diacylglycerol--glycerol-3-phosphate 3-phosphatidyltransferase synthesizes phosphatidylglycerophosphate (PGP). Sixth, phosphatidylglycerophosphatase and protein-tyrosine phosphatase dephosphorylates PGP to form phosphatidylglycerol (PG). Last, cardiolipin synthase catalyzes the synthesis of cardiolipin by transferring a phosphatidyl group from a second CDP-diacylglycerol to PG. It requires a divalent metal cation cofactor.

## References
PMID 3027100, PMID 3755721, PMID 3015943, PMID 1721057, PMID 16682971, PMID 16141072